EMBL GEMs Megamonas hypermegale DSM 1672: Membrane Lipid Metabolism
Organism: Megamonas hypermegale DSM 1672
28 reactions and 7 genes.
The model file names no subsystems; reactions are grouped by the subsystem or pathway that their identifiers have in BiGG, VMH, KEGG or MetaCyc, so a group may be only a fragment of its pathway.

- 3-Oxododecanoyl-CoA + CoA => Acetyl-CoA + Decanoyl-CoA (n-C10:0CoA) in the cytosol. Acetyl-CoA C-acyltransferase (decanoyl-CoA) (r) (EC 2.3.1.9), encoded by CKV65_RS06325 [WP_027889829_1].
- 2 Acetyl-CoA <=> Acetoacetyl-CoA + CoA in the cytosol. Acetyl-CoA C-acetyltransferase (EC 2.3.1.9), encoded by CKV65_RS06325 [WP_027889829_1].
- Acetyl-CoA + Butanoyl-CoA <=> 3-Oxohexanoyl-CoA + CoA in the cytosol. Acetyl-CoA C-acyltransferase (butanoyl-CoA) (r) (EC 2.3.1.9), encoded by CKV65_RS06325 [WP_027889829_1].
- Acetyl-CoA + Hexanoyl-CoA (n-C6:0CoA) <=> 3-Oxooctanoyl-CoA + CoA in the cytosol. Acetyl-CoA C-acyltransferase (hexanoyl-CoA) (r) (EC 2.3.1.9), encoded by CKV65_RS06325 [WP_027889829_1].
- Acetyl-CoA + Octanoyl-CoA (n-C8:0CoA) <=> 3-Oxodecanoyl-CoA + CoA in the cytosol. Acetyl-CoA C-acyltransferase (octanoyl-CoA) (r) (EC 2.3.1.9), encoded by CKV65_RS06325 [WP_027889829_1].
- Acetyl-CoA + Dodecanoyl-CoA (n-C12:0CoA) <=> 3-Oxotetradecanoyl-CoA + CoA in the cytosol. Acetyl-CoA C-acyltransferase (dodecanoyl-CoA) (r) (EC 2.3.1.9), encoded by CKV65_RS06325 [WP_027889829_1].
- Acetyl-CoA + Tetradecanoyl-CoA (n-C14:0CoA) <=> 3-Oxohexadecanoyl-CoA + CoA in the cytosol. Acetyl-CoA C-acyltransferase (tetradecanoyl-CoA) (r) (EC 2.3.1.9), encoded by CKV65_RS06325 [WP_027889829_1].
- 3-Oxooctadecanoyl-CoA + CoA <=> Acetyl-CoA + Palmitoyl-CoA (n-C16:0CoA) in the cytosol. Acetyl-CoA acyltransferase (hexadecanoyl-CoA), (r), encoded by CKV65_RS06325 [WP_027889829_1].
- Acetyl-CoA + ATP + Bicarbonate => ADP + H+ + Malonyl-CoA + Phosphate in the cytosol. Acetyl-CoA carboxylase (EC 6.4.1.2), no gene assigned.
- Acyl carrier protein + Malonyl-CoA <=> CoA + Malonyl-[acyl-carrier protein] in the cytosol. Malonyl-CoA-ACP transacylase (EC 2.3.1.86), encoded by CKV65_RS06495 [WP_027889860_1] and fabD [WP_027889862_1].
- Acetyl-ACP + H+ + Malonyl-[acyl-carrier protein] => Acyl carrier protein + Acetoacetyl-ACP + CO2 in the cytosol. Beta-ketoacyl-ACP synthase (EC 2.3.1.86), encoded by fabF [WP_027889858_1] or CKV65_RS06515 [WP_027889864_1].
- Acyl carrier protein + Acetyl-CoA <=> Acetyl-ACP + CoA in the cytosol. Acetyl-CoA ACP transacylase (EC 2.3.1.86), encoded by fabF [WP_027889858_1] or CKV65_RS06515 [WP_027889864_1].
- Acetyl-CoA + H+ + Malonyl-[acyl-carrier protein] => Acetoacetyl-ACP + CO2 + CoA in the cytosol. Beta-ketoacyl-ACP synthase (2) (EC 2.3.1.180), encoded by fabF [WP_027889858_1] or CKV65_RS06515 [WP_027889864_1].
- H+ + Malonyl-[acyl-carrier protein] => Acetyl-ACP + CO2 in the cytosol. Malonyl-ACP decarboxylase (EC 4.1.1.87), encoded by fabF [WP_027889858_1] or CKV65_RS06515 [WP_027889864_1].
- Decanoyl-CoA (n-C10:0CoA) + FAD <=> Trans-Dec-2-enoyl-CoA + FADH2 in the cytosol. Acyl-CoA dehydrogenase (decanoyl-CoA) (EC 1.3.99.3), no gene assigned.
- (S)-3-Hydroxydecanoyl-CoA <=> Trans-Dec-2-enoyl-CoA + H2O in the cytosol. 3-hydroxyacyl-CoA dehydratase (3-hydroxydecanoyl-CoA) (EC 4.2.1.74), encoded by CKV65_RS08235 [WP_027890199_1].
- Dodecanoyl-CoA (n-C12:0CoA) + FAD => Trans-Dodec-2-enoyl-CoA + FADH2 in the cytosol. Acyl-CoA dehydrogenase (dodecanoyl-CoA) (EC 1.3.99.3), no gene assigned.
- (S)-3-Hydroxydodecanoyl-CoA <=> Trans-Dodec-2-enoyl-CoA + H2O in the cytosol. 3-hydroxyacyl-CoA dehydratase (3-hydroxydodecanoyl-CoA) (EC 4.2.1.74), encoded by CKV65_RS08235 [WP_027890199_1].
- Tetradecenoyl-CoA (n-C14:1CoA) <=> Trans-Tetradec-2-enoyl-CoA in the cytosol. 3-cis-2-trans-enoyl-CoA isomerase (EC 5.3.3.8), encoded by CKV65_RS08235 [WP_027890199_1].
- (S)-3-Hydroxytetradecanoyl-CoA <=> H2O + Trans-Tetradec-2-enoyl-CoA in the cytosol. 3-hydroxyacyl-CoA dehydratase (3-hydroxytetradecanoyl-CoA) (EC 4.2.1.74), encoded by CKV65_RS08235 [WP_027890199_1].
- Hexadecenoyl-CoA (n-C16:1CoA) <=> Trans-Hexadec-2-enoyl-CoA in the cytosol. 3-cis-2-trans-enoyl-CoA isomerase (EC 5.3.3.8), encoded by CKV65_RS08235 [WP_027890199_1].
- (S)-3-Hydroxyhexadecanoyl-CoA <=> H2O + Trans-Hexadec-2-enoyl-CoA in the cytosol. 3-hydroxyacyl-CoA dehydratase (3-hydroxyhexadecanoyl-CoA) (EC 4.2.1.74), encoded by CKV65_RS08235 [WP_027890199_1].
- Octadecenoyl-CoA (n-C18:1CoA) <=> Trans-Octadec-2-enoyl-CoA in the cytosol. 3-cis-2-trans-enoyl-CoA isomerase (EC 5.3.3.8), encoded by CKV65_RS08235 [WP_027890199_1].
- (S)-3-Hydroxyoctadecanoyl-CoA <=> H2O + Trans-Octadec-2-enoyl-CoA in the cytosol. 3-hydroxyacyl-CoA dehydratase (3-hydroxyoctadecanoyl-CoA) (EC 4.2.1.134), encoded by fabZ [WP_027890150_1] or CKV65_RS08235 [WP_027890199_1].
- (S)-3-Hydroxybutanoyl-CoA <=> Crotonoyl-CoA + H2O in the cytosol. 3-hydroxyacyl-CoA dehydratase (3-hydroxybutanoyl-CoA) (EC 4.2.1.55), encoded by CKV65_RS08235 [WP_027890199_1].
- (S)-3-Hydroxyhexanoyl-CoA <=> H2O + Trans-Hex-2-enoyl-CoA in the cytosol. 3-hydroxyacyl-CoA dehydratase (3-hydroxyhexanoyl-CoA) (EC 4.2.1.74), encoded by CKV65_RS08235 [WP_027890199_1].
- (S)-3-Hydroxydecanoyl-CoA + NAD+ => 3-Oxodecanoyl-CoA + H+ + NADH in the cytosol. 3-hydroxyacyl-CoA dehydrogenase (3-oxodecanoyl-CoA) (EC 1.1.1.35), no gene assigned.
- 3-Oxododecanoyl-CoA + H+ + NADH <=> (S)-3-Hydroxydodecanoyl-CoA + NAD+ in the cytosol. 3-hydroxyacyl-CoA dehydrogenase (3-oxododecanoyl-CoA) (EC 1.1.1.35), no gene assigned.